One subsystem of HS_578T (SysBioChalmers/EnzymeConstrained_humanModels), a genome-scale metabolic model of Homo sapiens: 40 reactions and 27 genes.

1. HMR_7200, EC 2.4.2.26
   [protein]-L-serine + UDP-xylose -> H+ + UDP + Xyl-L-Ser-[protein]  (endoplasmic reticulum)
   Genes: XYLT2 or XYLT1

2. HMR_7202, EC 2.4.1.133
   UDP-galactose + Xyl-L-Ser-[protein] -> Gal-Xyl-L-Ser-[protein] + H+ + UDP  (Golgi apparatus)
   Genes: B4GALT7

3. HMR_7203, EC 2.4.1.134
   Gal-Xyl-L-Ser-[protein] + UDP-galactose -> Gal2-Xyl-L-Ser-[protein] + H+ + UDP  (Golgi apparatus)
   Genes: B3GALT6

4. HMR_7205, EC 2.4.1.135
   Gal2-Xyl-L-Ser-[protein] + UDP-glucuronate -> 3-beta-D-glucuronosyl-3-beta-D-galactosyl-4-beta-D-galactosyl-O-beta-D-xylosylprotein + H+ + UDP  (Golgi apparatus)
   Genes: B3GAT3

5. HMR_7206, EC 2.4.1.174
   3-beta-D-glucuronosyl-3-beta-D-galactosyl-4-beta-D-galactosyl-O-beta-D-xylosylprotein + UDP-N-acetyl-D-galactosamine -> chondroitin sulfate precursor (GalNAc-GlcA-(Gal)2-Xyl-L-Ser (protein)) + H+ + UDP  (Golgi apparatus)
   Genes: CSGALNACT1 or CSGALNACT2

6. HMR_7491, EC 2.8.2.5, 2.8.2.35
   chondroitin sulfate precursor (GalNAc-GlcA-(Gal)2-Xyl-L-Ser (protein)) + 2 PAPS -> chondroitin sulfate A (GalNAc4S-GlcA), B (IdoA2S-GalNAc4S), and E (GalNAc4,6diS-GlcA), precursor 1 + 2 H+ + 2 PAP  (Golgi apparatus)
   Genes: CHST12 or CHST14

7. HMR_7492, EC 2.8.2.17
   chondroitin sulfate A (GalNAc4S-GlcA), B (IdoA2S-GalNAc4S), and E (GalNAc4,6diS-GlcA), precursor 1 + 2 PAPS -> chondroitin sulfate E (GalNAc4,6diS-GlcA), precursor 2 + 2 H+ + 2 PAP  (Golgi apparatus)
   Genes: CHST7

8. HMR_7493, EC 2.4.1.175, 2.4.1.226
   chondroitin sulfate E (GalNAc4,6diS-GlcA), precursor 2 + UDP-glucuronate -> chondroitin sulfate E (GalNAc4,6diS-GlcA), precursor 3 + H+ + UDP  (Golgi apparatus)
   Genes: CHPF2 or CHPF or CHSY1 or CHSY3

9. HMR_7494, EC 2.4.1.226
   chondroitin sulfate E (GalNAc4,6diS-GlcA), precursor 3 + UDP-N-acetylglucosamine -> chondroitin sulfate E (GalNAc4,6diS-GlcA), precursor 4 + H+ + UDP  (Golgi apparatus)
   Genes: CHPF or CHSY1 or CSGALNACT1 or CSGALNACT2 or CHSY3

10. HMR_7551
   chondroitin sulfate E (GalNAc4,6diS-GlcA), precursor 4 + PAPS -> chondroitin sulfate E (GalNAc4,6diS-GlcA), precursor 5a + H+ + PAP  (Golgi apparatus)
   Genes: CHST12 or CHST14

11. HMR_7553, EC 2.8.2.17
   chondroitin sulfate E (GalNAc4,6diS-GlcA), precursor 5a + PAPS -> chondroitin sulfate E (GalNAc4,6diS-GlcA) proteoglycan + H+ + PAP  (Golgi apparatus)
   Genes: CHST7

12. HMR_7552, EC 2.8.2.17, 2.8.2.33
   chondroitin sulfate E (GalNAc4,6diS-GlcA), precursor 4 + PAPS -> chondroitin sulfate E (GalNAc4,6diS-GlcA), precursor 5b + H+ + PAP  (Golgi apparatus)
   Genes: CHST3 or CHST7 or CHST15

13. HMR_7495, EC 2.4.1.175, 2.4.1.226
   chondroitin sulfate A (GalNAc4S-GlcA), B (IdoA2S-GalNAc4S), and E (GalNAc4,6diS-GlcA), precursor 1 + UDP-glucuronate -> chondroitin sulfate A (GalNAc4S-GlcA) and B (IdoA2S-GalNAc4S), precursor 2 + H+ + UDP  (Golgi apparatus)
   Genes: CHPF2 or CHPF or CHSY1 or CHSY3

14. HMR_7496, EC 2.4.1.226
   chondroitin sulfate A (GalNAc4S-GlcA) and B (IdoA2S-GalNAc4S), precursor 2 + UDP-N-acetylglucosamine -> chondroitin sulfate A (GalNAc4S-GlcA) and B (IdoA2S-GalNAc4S), precursor 3 + H+ + UDP  (Golgi apparatus)
   Genes: CHPF or CHSY1 or CSGALNACT1 or CSGALNACT2 or CHSY3

15. HMR_7497
   chondroitin sulfate A (GalNAc4S-GlcA) and B (IdoA2S-GalNAc4S), precursor 3 -> chondroitin sulfate B (IdoA2S-GalNAc4S), precursor 4  (Golgi apparatus)

16. HMR_7509, EC 2.8.2.5, 2.8.2.35
   chondroitin sulfate B (IdoA2S-GalNAc4S), precursor 4 + PAPS -> chondroitin sulfate B (IdoA2S-GalNAc4s), precursor 5 + H+ + PAP  (Golgi apparatus)
   Genes: CHST12 or CHST14

17. HMR_7510, EC 5.1.3.19, 2.8.2.-
   chondroitin sulfate B (IdoA2S-GalNAc4s), precursor 5 + PAPS -> chondroitin sulfate B - dermatan sulfate (IdoA2S-GalNAc4S) proteoglycan + H+ + PAP  (Golgi apparatus)
   Genes: DSE or UST

18. HMR_7498
   chondroitin sulfate A (GalNAc4S-GlcA) and B (IdoA2S-GalNAc4S), precursor 3 + PAPS -> chondroitin sulfate A (GalNAc4S-GlcA) proteoglycan + H+ + PAP  (Golgi apparatus)
   Genes: CHST12 or CHST14

19. HMR_7519, EC 2.8.2.17, 2.8.2.33
   chondroitin sulfate precursor (GalNAc-GlcA-(Gal)2-Xyl-L-Ser (protein)) + 2 PAPS -> chondroitin sulfate C (GalNAc6S-GlcA) and D (GlcNAc6S-GlcA2S), precursor 1 + 2 H+ + 2 PAP  (Golgi apparatus)
   Genes: CHST3 or CHST7 or CHST15

20. HMR_7520, EC 2.4.1.175, 2.4.1.226
   chondroitin sulfate C (GalNAc6S-GlcA) and D (GlcNAc6S-GlcA2S), precursor 1 + UDP-glucuronate -> chondroitin sulfate C (GalNAc6S-GlcA), precursor 2 + H+ + UDP  (Golgi apparatus)
   Genes: CHPF2 or CHPF or CHSY1 or CHSY3

21. HMR_7521, EC 2.4.1.226
   chondroitin sulfate C (GalNAc6S-GlcA), precursor 2 + UDP-N-acetylglucosamine -> chondroitin sulfate C (GalNAc6S-GlcA), precursor 3 + H+ + UDP  (Golgi apparatus)
   Genes: CHPF or CHSY1 or CSGALNACT1 or CSGALNACT2 or CHSY3

22. HMR_7522, EC 2.8.2.17, 2.8.2.33
   chondroitin sulfate C (GalNAc6S-GlcA), precursor 3 + PAPS -> chondroitin sulfate C (GalNAc6S-GlcA) proteoglycan + H+ + PAP  (Golgi apparatus)
   Genes: CHST3 or CHST7 or CHST15

23. HMR_7534, EC 2.8.2.-
   chondroitin sulfate C (GalNAc6S-GlcA) and D (GlcNAc6S-GlcA2S), precursor 1 + PAPS -> chondroitin sulfate D (GlcNAc6S-GlcA2S) precursor 2 + H+ + PAP  (Golgi apparatus)
   Genes: UST

24. HMR_7535, EC 2.4.1.175, 2.4.1.226
   chondroitin sulfate D (GlcNAc6S-GlcA2S) precursor 2 + UDP-glucuronate -> chondroitin sulfate D (GlcNAc6S-GlcA2S), precursor 3 + H+ + UDP  (Golgi apparatus)
   Genes: CHPF2 or CHPF or CHSY1 or CHSY3

25. HMR_7536, EC 2.4.1.226
   chondroitin sulfate D (GlcNAc6S-GlcA2S), precursor 3 + UDP-N-acetylglucosamine -> chondroitin sulfate D (GlcNAc6S-GlcA2S), precursor 4 + H+ + UDP  (Golgi apparatus)
   Genes: CHPF or CHSY1 or CSGALNACT1 or CSGALNACT2 or CHSY3

26. HMR_7537, EC 2.8.2.17, 2.8.2.33
   chondroitin sulfate D (GlcNAc6S-GlcA2S), precursor 4 + PAPS -> chondroitin sulfate D (GlcNAc6S-GlcA2S), precursor 5 + H+ + PAP  (Golgi apparatus)
   Genes: CHST3 or CHST7 or CHST15

27. HMR_7538, EC 2.8.2.-
   chondroitin sulfate D (GlcNAc6S-GlcA2S), precursor 5 + PAPS -> chondroitin sulfate D (GlcNAc6S-GlcA2S) proteoglycan + H+ + PAP  (Golgi apparatus)
   Genes: UST

28. HMR_7207, EC 2.4.1.223
   3-beta-D-glucuronosyl-3-beta-D-galactosyl-4-beta-D-galactosyl-O-beta-D-xylosylprotein + UDP-N-acetylglucosamine -> H+ + heparan sulfate, precursor 1 + UDP  (Golgi apparatus)
   Genes: EXTL3 or EXTL2

29. HMR_7208, EC 2.4.1.224, 2.4.1.225
   heparan sulfate, precursor 1 + UDP-glucuronate -> H+ + heparan sulfate, precursor 2 + UDP  (Golgi apparatus)
   Genes: EXT2 and EXT1

30. HMR_7209, EC 2.4.1.223, 2.4.1.224, 2.4.1.225
   heparan sulfate, precursor 2 + UDP-N-acetylglucosamine -> H+ + heparan sulfate, precursor 3 + UDP  (Golgi apparatus)
   Genes: (EXT2 and EXT1) or EXTL3

31. HMR_7210, EC 2.4.1.224, 2.4.1.225
   heparan sulfate, precursor 3 + UDP-glucuronate -> H+ + heparan sulfate, precursor 4 + UDP  (Golgi apparatus)
   Genes: EXT2 and EXT1

32. HMR_7211, EC 2.4.1.223, 2.4.1.224, 2.4.1.225
   heparan sulfate, precursor 4 + UDP-N-acetylglucosamine -> H+ + heparan sulfate, precursor 5 + UDP  (Golgi apparatus)
   Genes: (EXT2 and EXT1) or EXTL3

33. HMR_7212, EC 2.4.1.224, 2.4.1.225
   heparan sulfate, precursor 5 + UDP-glucuronate -> H+ + heparan sulfate, precursor 6 + UDP  (Golgi apparatus)
   Genes: EXT2 and EXT1

34. HMR_7213, EC 2.4.1.223, 2.4.1.224, 2.4.1.225
   heparan sulfate, precursor 6 + UDP-N-acetylglucosamine -> H+ + heparan sulfate, precursor 7 + UDP  (Golgi apparatus)
   Genes: (EXT2 and EXT1) or EXTL3

35. HMR_7214, EC 2.4.1.224, 2.4.1.225
   heparan sulfate, precursor 7 + UDP-glucuronate -> H+ + heparan sulfate, precursor 8 + UDP  (Golgi apparatus)
   Genes: EXT2 and EXT1

36. HMR_7215, EC 2.4.1.223, 2.4.1.224, 2.4.1.225
   heparan sulfate, precursor 8 + UDP-N-acetylglucosamine -> H+ + heparan sulfate, precursor 9 + UDP  (Golgi apparatus)
   Genes: (EXT2 and EXT1) or EXTL3

37. HMR_7216, EC 2.8.2.8
   4 H2O + heparan sulfate, precursor 9 + 4 PAPS -> 4 acetate + 4 H+ + heparan sulfate, precursor 10 + 4 PAP  (Golgi apparatus)
   Genes: NDST1 or NDST2

38. HMR_7217, EC 5.1.3.17
   heparan sulfate, precursor 10 -> heparan sulfate, precursor 11  (Golgi apparatus)
   Genes: GLCE

39. HMR_7218, EC 2.8.2.-
   heparan sulfate, precursor 11 + 2 PAPS -> 2 H+ + heparan sulfate, precursor 12 + 2 PAP  (Golgi apparatus)
   Genes: HS2ST1

40. HMR_7219, EC 2.8.2.-
   heparan sulfate, precursor 12 + 3 PAPS -> 3 H+ + heparan sulfate, precursor 13 + 3 PAP  (Golgi apparatus)
   Genes: HS6ST1

Subsystem: Chondroitin / heparan sulfate biosynthesis